SRR9221938.asm1 (Gibbons-Lab/2021_microbiome_course_data): Pyrimidine catabolism
Organism: an organism or community that the file does not name
5 reactions and 4 genes.
The model file names no subsystems; reactions are grouped by the subsystem or pathway that their identifiers have in BiGG, VMH, KEGG or MetaCyc, so a group may be only a fragment of its pathway.

1. Dihydropyrimidinase (5,6-dihydrouracil) (DHPM1), EC 3.5.2.2
   5,6-dihydrouracil + H2O -> N-Carbamoyl-beta-alanine + H+  (cytosol)
   Genes: k141_146_23

2. Dihydropyrimidinase (dihydrothymine) (DHPM2), EC 3.5.2.2
   5,6-Dihydrothymine + H2O -> 3-Ureidoisobutyrate + H+  (cytosol)
   Genes: k141_146_23

3. Beta-ureidopropionase (D-3-amino-isobutanoate forming) (BUP2)
   3-Ureidoisobutyrate + H2O + 2 H+ -> D-3-Amino-isobutanoate + CO2 + Ammonium  (cytosol)
   Genes: k141_139_56

4. Dihydrouracil dehydrogenase (NADP) (DURAD), EC 1.3.1.2
   5,6-dihydrouracil + Nicotinamide adenine dinucleotide phosphate <-> H+ + Nicotinamide adenine dinucleotide phosphate - reduced + Uracil  (cytosol)
   Genes: k141_99_78 or (k141_33_8 and k141_99_78)

5. Dihydrothymin dehydrogenase (NADP) (DURAD2), EC 1.3.1.2
   5,6-Dihydrothymine + Nicotinamide adenine dinucleotide phosphate <-> H+ + Nicotinamide adenine dinucleotide phosphate - reduced + Thymine  (cytosol)
   Genes: k141_99_78 or (k141_33_8 and k141_99_78)